Organism: Homo sapiens
Category: Metabolic

Summary
A triglyceride (TG, triacylglycerol, TAG, or triacylglyceride) is an ester derived from glycerol and three fatty acids. Triglycerides are the main constituents of body fat in humans and other animals, as well as vegetable fat. They are also present in the blood to enable the bidirectional transference of adipose fat and blood glucose from the liver, and are a major component of human skin oils. (Wikipedia) De novo biosynthesis of triglycerides is also known as the phosphatidic acid pathway, and it is mainly associated with the liver and adipose tissue. All membrane-localized enzymes are coloured dark green in the image. First, dihydroxyacetone phosphate (or glycerone phosphate) from glycolysis is used by the cytosolic enzyme glycerol-3-phosphate dehydrogenase [NAD(+)] to synthesize sn-glycerol 3-phosphate. Second, the mitochondrial outer membrane enzyme glycerol-3-phosphate acyltransferase esterifies an acyl-group to the sn-1 position of sn-glycerol 3-phosphate to form 1-acyl-sn-glycerol 3-phosphate (lysophosphatidic acid or LPA). The next three steps are localized to the endoplasmic reticulum membrane. The enzyme 1-acyl-sn-glycerol-3-phosphate acyltransferase converts LPA into phosphatidic acid (1,2-diacyl-sn-glycerol 3-phosphate) by esterifying an acyl-group to the sn-2 position of the glycerol backbone. Next, magnesium-dependent phosphatidate phosphatase catalyzes the conversion of phosphatidic acid into diacylglycerol. Last, the enzyme diacylglycerol O-acyltransferase synthesizes triacylglycerol from diacylglycerol and a fatty acyl-CoA.

Proteins
Glycerol-3-phosphate acyltransferase 1, mitochondrial (GPAM, Q9HCL2); Glycerol-3-phosphate dehydrogenase [NAD(+)], cytoplasmic (GPD1, P21695); 1-acyl-sn-glycerol-3-phosphate acyltransferase alpha (AGPAT1, Q99943); Diacylglycerol O-acyltransferase 1 (DGAT1, O75907); Phosphatidate phosphatase LPIN1 (LPIN1, Q14693)

Metabolites
Coenzyme A; DG(22:0/i-13:0/0:0); Dihydroxyacetone phosphate; Docosanoyl-CoA; Glycerol 3-phosphate; Hydrogen Ion; Isoheneicosanoyl-CoA; Isotridecanoyl-CoA; LPA(22:0/0:0); NAD; NADH; PA(22:0/i-13:0); Phosphate; TG(22:0/i-13:0/i-21:0); Water

Reactions and transport
1. NADH + Dihydroxyacetone phosphate + Hydrogen Ion => NAD + Glycerol 3-phosphate; enzyme: Glycerol-3-phosphate dehydrogenase [NAD(+)], cytoplasmic (GPD1)
2. Docosanoyl-CoA + Glycerol 3-phosphate => Coenzyme A + LPA(22:0/0:0); enzyme: Glycerol-3-phosphate acyltransferase 1, mitochondrial (GPAM)
3. Isotridecanoyl-CoA + LPA(22:0/0:0) => Coenzyme A + PA(22:0/i-13:0); enzyme: 1-acyl-sn-glycerol-3-phosphate acyltransferase alpha (AGPAT1)
4. Water + PA(22:0/i-13:0) => DG(22:0/i-13:0/0:0) + Phosphate; enzyme: Phosphatidate phosphatase LPIN1 (LPIN1)
5. DG(22:0/i-13:0/0:0) + Isoheneicosanoyl-CoA => Coenzyme A + TG(22:0/i-13:0/i-21:0); enzyme: Diacylglycerol O-acyltransferase 1 (DGAT1)

Linked pathways
Glycolysis via Dihydroxyacetone phosphate

References
PMID 18238778, PMID 21873652, PMID 16214399, PMID 8944226, PMID 24549054, PMID 7772607, PMID 14702039, PMID 17974005

Pathway: De Novo Triacylglycerol Biosynthesis TG(22:0/i-13:0/i-21:0) (SMP0036534, PW037436)